Inositol phosphate metabolism in Mycoplasma gallisepticum (strain R(high / passage 156))
Subsystem of Path2Models BMID000000142520, a genome-scale metabolic model of Mycoplasma gallisepticum (strain R(high / passage 156)). It holds 1 reaction and 1 gene.
The model assigns no subsystems; reactions are grouped by the KEGG pathway of their KEGG reaction, so a group may be only a fragment of its pathway. Arrows are two-way because the pipeline did not curate directions.

- glycerone phosphate ⇌ D-glyceraldehyde 3-phosphate in the intracellular. D-glyceraldehyde-3-phosphate aldose-ketose-isomerase (EC 5.3.1.1), encoded by MGAH_0357.